Path2Models BMID000000140657: Phosphonate and phosphinate metabolism
Organism: Aeromonas veronii (strain B565)
3 reactions and 5 genes.
The model assigns no subsystems; reactions are grouped by the KEGG pathway of their KEGG reaction, so a group may be only a fragment of its pathway. Arrows are two-way because the pipeline did not curate directions.

1. Phosphonoacetate phosphonohydrolase (MNXR6705_i), EC 3.11.1.2
   H2O + hydrogen phosphonatoacetate(2-) <=> H(+) + acetate + phosphate  (intracellular)
   Genes: B565_2026

2. (2-Aminoethyl)phosphonate:pyruvate aminotransferase (MNXR8053_i), EC 2.6.1.37
   (2-aminoethyl)phosphonic acid zwitterion + pyruvate <=> L-alanine zwitterion + phosphonoacetaldehyde  (intracellular)
   Genes: B565_1685 or MetaCyc_GHKF_1746_MONOMER

3. 2-Phosphonoacetaldehyde phosphonohydrolase (MNXR6727_i), EC 3.11.1.1
   H2O + phosphonoacetaldehyde <=> H(+) + acetaldehyde + phosphate  (intracellular)
   Genes: B565_1687 or MetaCyc_GHKF_1748_MONOMER

Genes: B565_2026, B565_1687, MetaCyc_GHKF_1748_MONOMER, B565_1685, MetaCyc_GHKF_1746_MONOMER